Purine catabolism in Helicobacter pylori 26695
Subsystem of AGORA 1.03 Helicobacter pylori 26695, a genome-scale metabolic model of Helicobacter pylori 26695. It holds 10 reactions and 2 genes.

- 5-Hydroxy-2-oxo-4-ureido-2,5-dihydro-1H-imidazole-5-carboxylate + H+ -> (R)-Allantoin + CO2 in the cytosol. R06605 (unclear reaction, KEGG), no gene assigned.
- 5-Hydroxy-2-oxo-4-ureido-2,5-dihydro-1H-imidazole-5-carboxylate + H+ -> Allantoin + CO2 in the cytosol. 2-oxo-4-hydroxy-4-carboxy-5-ureidoimidazoline decarboxylase, no gene assigned.
- 5-Hydroxyisourate + H2O <-> Allantoin + CO2 in the cytosol. RE3352C, no gene assigned.
- H2O + IMP -> Inosine + phosphate in the cytosol. 5-Nucleotidase (IMP) (EC 3.1.3.5, 3.1.3.99), no gene assigned.
- Inosine + phosphate <-> Hypoxanthine + alpha-D-Ribose 1-phosphate in the cytosol. Purine-Nucleoside Phosphorylase (Inosine) (EC 2.4.2.1, 2.4.2.15), encoded by 85962.8.peg.1233.
- Deoxyinosine + phosphate <-> 2-Deoxy-D-ribose 1-phosphate + Hypoxanthine in the cytosol. Purine-Nucleoside Phosphorylase (Deoxyinosine) (EC 2.4.2.1, 2.4.2.4), encoded by 85962.8.peg.1233.
- 2-deoxyadenosine + phosphate <-> 2-Deoxy-D-ribose 1-phosphate + Adenine in the cytosol. Purine-Nucleoside Phosphorylase (Deoxyadenosine) (EC 2.4.2.1), encoded by 85962.8.peg.1233.
- Deoxyguanosine + phosphate <-> 2-Deoxy-D-ribose 1-phosphate + Guanine in the cytosol. Purine-Nucleoside Phosphorylase (Deoxyguanosine) (EC 2.4.2.1, 2.4.2.4), encoded by 85962.8.peg.1233.
- Guanosine + phosphate <-> Guanine + alpha-D-Ribose 1-phosphate in the cytosol. Purine-Nucleoside Phosphorylase (Guanosine) (EC 2.4.2.1, 2.4.2.15), encoded by 85962.8.peg.1233.
- Diphosphate + Xanthosine 5-phosphate <-> 5-Phospho-alpha-D-ribose 1-diphosphate + Xanthine in the cytosol. Xanthine phosphoribosyltransferase, reversible, encoded by 85962.8.peg.767.

Genes: 85962.8.peg.1233, 85962.8.peg.767